AGORA2 Thermus scotoductus KI2: Glyoxylate and dicarboxylate metabolism
Organism: Thermus scotoductus KI2
7 reactions and 8 genes.

1. Formate Dehydrogenase (FDH), EC 1.2.1.2
   Formate + NAD+ => CO2 + NADH  (cytosol)
   Genes: N686_RS01950 or N686_RS01965
   Rhea 15988; KEGG R00519; MetaNetX MNXR99475

2. Glyoxylate synthase, reversible (GLXS), EC 2.3.3.9
   CoA + H+ + L-malate <=> Acetyl-CoA + glyoxylate + H2O  (cytosol)
   Genes: N686_RS11840
   MetaNetX MNXR3388

3. Phosphoglycolate Phosphatase (PGLYCP), EC 3.1.3.18
   2-phosphonatoglycolate(3-) + H2O => glycolate + phosphate  (cytosol)
   Genes: N686_RS11210
   MetaNetX MNXR4193

4. Glycolate oxidase (GLYCTO1), EC 1.1.3.15
   glycolate + O2 => glyoxylate + Hydrogen peroxide  (cytosol)
   Genes: N686_RS11835 and unknown gene
   Rhea 25314; KEGG R00475; MetaNetX MNXR100338

5. Glycolate oxidase (GLYCTO2), EC 1.1.3.15
   glycolate + Ubiquinone-8 => glyoxylate + Ubiquinol-8  (cytosol)
   Genes: (N686_RS11830 or N686_RS09040) and N686_RS11825 and N686_RS11835
   MetaNetX MNXR55600

6. Glycolate oxidase (GLYCTO3), EC 1.1.3.15
   glycolate + Menaquinone 8 => glyoxylate + Menaquinol 8  (cytosol)
   Genes: N686_RS11835 and N686_RS11825 and (N686_RS09040 or N686_RS11830)
   MetaNetX MNXR69173

7. Glycolate oxidase (GLYCTO4), EC 1.1.3.15
   2-Demethylmenaquinone 8 + glycolate => 2-Demethylmenaquinol 8 + glyoxylate  (cytosol)
   Genes: (N686_RS09040 or N686_RS11830) and N686_RS11825 and N686_RS11835
   MetaNetX MNXR69174